A KEGG organism pathway
Organism: Helicobacter pylori Aklavik86 (Prokaryotes > Bacteria > Campylobacterota > Helicobacter)
Derived from the reference map by orthology, which does not show that the pathway is active here.

[Genes]
  HPAKL86_01115: peptidyl-prolyl cis-trans isomerase B, cyclosporin-type rotamase (ppi) [K03767; EC 5.2.1.8]

Name of this pathway: Viral life cycle - HIV-1 - Helicobacter pylori Aklavik86
KEGG pathway hpyk03250
Class: Genetic Information Processing > Information processing in viruses
